Fatty acid oxidation in an organism or community that the file does not name (part 2 of 3)
Subsystem of Skeletal Muscle ['T3(81360)'] (ACabbia/tissueModels-distance), a genome-scale metabolic model of an organism or community that the file does not name. It holds 435 reactions and 64 genes.
The model file names no subsystems; reactions are grouped by the subsystem or pathway that their identifiers have in BiGG, VMH, KEGG or MetaCyc, so a group may be only a fragment of its pathway.

167. Beta oxidation of fatty acid (FAOXC2031836m)
   coenzyme A(4-) + all-cis-icosa-8,11,14-trienoyl-CoA + FAD + H2O + NAD(1-) => acetyl-CoA(4-) + FADH2(2-) + H+ + gamma-linolenoyl-CoA(4-) + NADH(2-)  (mitochondrion)
   Genes: (HGNC:21497 and HGNC:4801 and HGNC:4803) or (HGNC:30211 and HGNC:4801 and HGNC:4803) or (HGNC:4801 and HGNC:4803 and HGNC:88) or (HGNC:4801 and HGNC:4803 and HGNC:92)

168. fatty acid beta oxidation(C18:3-->C16:3)gm (FAOXC183C163Gm)
   coenzyme A(4-) + FAD + H2O + gamma-linolenoyl-CoA(4-) + NAD(1-) => 4,7,10-hexadecatrienoylcoa + acetyl-CoA(4-) + FADH2(2-) + H+ + NADH(2-)  (mitochondrion)
   Genes: HGNC:4801 and HGNC:4803 and HGNC:92

169. fatty acid beta oxidation(C16:3-->C16:4)gm (FAOXC163C164Gm)
   4,7,10-hexadecatrienoylcoa + FAD => FADH2(2-) + 2,4,7,10-hexadecatetraenoylcoa  (mitochondrion)
   Genes: HGNC:92

170. fatty acid beta oxidation(C16:4-->C16:3)gm (FAOXC164GC163m)
   H+ + 2,4,7,10-hexadecatetraenoylcoa + NADPH(4-) => 3,7,10-hexadecatrienoylcoa + NADP(3-)  (mitochondrion)
   Genes: HGNC:2753

171. isomerization(C16:3)gm (FAOXC163Gm)
   3,7,10-hexadecatrienoylcoa => 2,7,10-hexadecatrienoylcoa  (mitochondrion)
   Genes: HGNC:2703

172. fatty acid beta oxidation(C16:3-->C14:2)gm (FAOXC163GC142m)
   2,7,10-hexadecatrienoylcoa + coenzyme A(4-) + H2O + NAD(1-) => acetyl-CoA(4-) + H+ + NADH(2-) + (3E,5Z)-tetradecadienoyl-CoA(4-)  (mitochondrion)
   Genes: HGNC:4801 and HGNC:4803

173. fatty acid beta oxidation(C14:2-->C14:2OH)m (FAOXC142C142OHm)
   FAD + H2O + (3E,5Z)-tetradecadienoyl-CoA(4-) => 3-hydroxy trans5,8tetradecadienoyl coa + FADH2(2-)  (mitochondrion)
   Genes: HGNC:4801 and HGNC:92

174. transport of 3-hydroxytetradeca dienoyl coa from mitochondria into cytosol (C142ACBP)
   3-hydroxy trans5,8tetradecadienoyl coa [mitochondrion] <=> 3-hydroxy trans5,8tetradecadienoyl coa [cytoplasm]
   Genes: HGNC:2690

175. fatty acid beta oxidation trans(C14:2-->C12:2)m (FAOXTC142TC122m)
   coenzyme A(4-) + FAD + H2O + NAD(1-) + (3E,5Z)-tetradecadienoyl-CoA(4-) => acetyl-CoA(4-) + FADH2(2-) + H+ + NADH(2-) + (3Z,6Z)-dodecadienoyl-CoA(4-)  (mitochondrion)
   Genes: HGNC:4801 and HGNC:4803 and HGNC:92

176. isomerization(C12:2)m (FAOXC122m)
   4 H+ + (3Z,6Z)-dodecadienoyl-CoA(4-) => 2,6-dodecadienoylcoa  (mitochondrion)
   Genes: HGNC:2703

177. fatty acid beta oxidation(C12:2-->C10:1)m (FAOXC122C101m)
   2,6-dodecadienoylcoa + coenzyme A(4-) + H2O + NAD(1-) => acetyl-CoA(4-) + cis-dec-4-enoyl-CoA + H+ + NADH(2-)  (mitochondrion)
   Genes: HGNC:3151 and HGNC:4799 and HGNC:83

178. isomerization trans(C12:2)m (FAOXTC122m)
   4 H+ + (3Z,6Z)-dodecadienoyl-CoA(4-) => (2-trans,6-cis)-dodeca-2,6-dienoyl-CoA  (mitochondrion)
   Genes: HGNC:2703

179. Beta oxidation of long chain fatty acid (FAOXC183_6Z_9Z_12Zm)
   coenzyme A(4-) + FAD + H2O + gamma-linolenoyl-CoA(4-) + NAD(1-) => acetyl-CoA(4-) + C16:3 fatty acyl-coa, derived from C18:3 + FADH2(2-) + H+ + NADH(2-)  (mitochondrion)
   Genes: (HGNC:21497 and HGNC:4801 and HGNC:4803) or (HGNC:4801 and HGNC:4803 and HGNC:88) or (HGNC:4801 and HGNC:4803 and HGNC:89) or (HGNC:4801 and HGNC:4803 and HGNC:92)

180. Beta oxidation of long chain fatty acid (FAOXC163_4Z_7Z_10Zm)
   C16:3 fatty acyl-coa, derived from C18:3 + coenzyme A(4-) + FAD + H2O + NAD(1-) + NADPH(4-) => acetyl-CoA(4-) + C14:2 fatty acyl-coa, derived from C18:3 + FADH2(2-) + NADH(2-) + NADP(3-)  (mitochondrion)
   Genes: (HGNC:14601 and HGNC:21497 and HGNC:2753 and HGNC:4801 and HGNC:4803) or (HGNC:14601 and HGNC:2753 and HGNC:4801 and HGNC:4803 and HGNC:88) or (HGNC:14601 and HGNC:2753 and HGNC:4801 and HGNC:4803 and HGNC:89) or (HGNC:14601 and HGNC:2753 and HGNC:4801 and HGNC:4803 and HGNC:92) or (HGNC:21497 and HGNC:2703 and HGNC:2753 and HGNC:4801 and HGNC:4803) or (HGNC:2703 and HGNC:2753 and HGNC:4801 and HGNC:4803 and HGNC:88) or (HGNC:2703 and HGNC:2753 and HGNC:4801 and HGNC:4803 and HGNC:89) or (HGNC:2703 and HGNC:2753 and HGNC:4801 and HGNC:4803 and HGNC:92)

181. Beta oxidation of long chain fatty acid (FAOXC142_5Z_8Zm)
   C14:2 fatty acyl-coa, derived from C18:3 + coenzyme A(4-) + FAD + H2O + NAD(1-) => acetyl-CoA(4-) + C12:2 fatty acyl-coa, derived from C18:3 + FADH2(2-) + H+ + NADH(2-)  (mitochondrion)
   Genes: (HGNC:21497 and HGNC:4801 and HGNC:4803) or (HGNC:4801 and HGNC:4803 and HGNC:88) or (HGNC:4801 and HGNC:4803 and HGNC:89) or (HGNC:4801 and HGNC:4803 and HGNC:92)

182. Beta oxidation of long chain fatty acid (FAOXC122_3Z_6Zm)
   C12:2 fatty acyl-coa, derived from C18:3 + coenzyme A(4-) + H2O + NAD(1-) => acetyl-CoA(4-) + cis-dec-4-enoyl-CoA + H+ + NADH(2-)  (mitochondrion)
   Genes: (HGNC:14601 and HGNC:4801 and HGNC:4803) or (HGNC:2703 and HGNC:4801 and HGNC:4803)

183. Beta oxidation of fatty acid (FAOXC101_4Zm)
   cis-dec-4-enoyl-CoA + coenzyme A(4-) + FAD + H2O + NAD(1-) + NADPH(4-) => acetyl-CoA(4-) + FADH2(2-) + NADH(2-) + NADP(3-) + octanoyl-CoA(4-)  (mitochondrion)
   Genes: (HGNC:14601 and HGNC:2753 and HGNC:4801 and HGNC:4803 and HGNC:88) or (HGNC:14601 and HGNC:2753 and HGNC:4801 and HGNC:4803 and HGNC:89) or (HGNC:14601 and HGNC:2753 and HGNC:4801 and HGNC:4803 and HGNC:92) or (HGNC:2703 and HGNC:2753 and HGNC:4801 and HGNC:4803 and HGNC:88) or (HGNC:2703 and HGNC:2753 and HGNC:4801 and HGNC:4803 and HGNC:89) or (HGNC:2703 and HGNC:2753 and HGNC:4801 and HGNC:4803 and HGNC:92)

184. Beta oxidation of fatty acid (FAOXC2051843m)
   coenzyme A(4-) + H2O + NAD(1-) + (5Z,8Z,11Z,14Z,17Z)-icosapentaenoyl-CoA(4-) => acetyl-CoA(4-) + H+ + NADH(2-) + (6Z,9Z,12Z,15Z)-octadecatetraenoyl-CoA(4-)  (mitochondrion)
   Genes: HGNC:89 or HGNC:90

185. fatty acid beta oxidation(C18:4-->C16:4)m (FAOXC184C164m)
   coenzyme A(4-) + FAD + H2O + NAD(1-) + (6Z,9Z,12Z,15Z)-octadecatetraenoyl-CoA(4-) => 4,7,10,13-hexadecatetraenoylcoa + acetyl-CoA(4-) + FADH2(2-) + H+ + NADH(2-)  (mitochondrion)
   Genes: HGNC:4801 and HGNC:4803 and HGNC:92

186. fatty acid beta oxidation(C16:4-->C16:5)m (FAOXC164C165m)
   4,7,10,13-hexadecatetraenoylcoa + FAD => FADH2(2-) + 2,4,7,10,13-hexadecapentenoylcoa  (mitochondrion)
   Genes: HGNC:92

187. fatty acid beta oxidation (C16:5-->C16:4)m (FAOXC165C164m)
   H+ + 2,4,7,10,13-hexadecapentenoylcoa + NADPH(4-) => 3,7,10,13-hexadecatetraenoylcoa + NADP(3-)  (mitochondrion)
   Genes: HGNC:2753

188. isomerization(C16:4)m (FAOXC164m)
   3,7,10,13-hexadecatetraenoylcoa => 2,7,10,13-hexadecatetraenoylcoa  (mitochondrion)
   Genes: HGNC:2703

189. fatty acid beta oxidation(C16:4-->C14:3)m (FAOXC164C143m)
   2,7,10,13-hexadecatetraenoylcoa + coenzyme A(4-) + H2O + NAD(1-) => 5,8,11-tetradecatrienoylcoa + acetyl-CoA(4-) + H+ + NADH(2-)  (mitochondrion)
   Genes: HGNC:4801 and HGNC:4803

190. fatty acid beta oxidation(C14:3-->C12:3)m (FAOXC143C123m)
   5,8,11-tetradecatrienoylcoa + coenzyme A(4-) + FAD + H2O + NAD(1-) => 3,6,9-dodecatrienoylcoa + acetyl-CoA(4-) + FADH2(2-) + H+ + NADH(2-)  (mitochondrion)
   Genes: HGNC:4801 and HGNC:4803 and HGNC:92

191. isomerization(C12:3)m (FAOXC123m)
   3,6,9-dodecatrienoylcoa => 2,6,9-dodecatrienoylcoa  (mitochondrion)
   Genes: HGNC:2703

192. fatty acid beta oxidation(C12:3-->C10:2)m (FAOXC123C102m)
   2,6,9-dodecatrienoylcoa + coenzyme A(4-) + H2O + NAD(1-) => acetyl-CoA(4-) + 4,7-decadienoylcoa + H+ + NADH(2-)  (mitochondrion)
   Genes: HGNC:3151 and HGNC:4799 and HGNC:83

193. fatty acid beta oxidation(C10:2-->C10:3)m (FAOXC102C103m)
   4,7-decadienoylcoa + FAD => 2,4,7-decatrienoylcoa + FADH2(2-)  (mitochondrion)
   Genes: HGNC:89

194. fatty acid beta oxidation(C10:3-->C10:2)m (FAOXC103C102m)
   2,4,7-decatrienoylcoa + H+ + NADPH(4-) => 3,7-decadienoylcoa + NADP(3-)  (mitochondrion)
   Genes: HGNC:2753

195. isomerization(C10:2)m (FAOXC102m)
   3,7-decadienoylcoa => 2,7-decadienoylcoa  (mitochondrion)
   Genes: HGNC:2703

196. fatty acid beta oxidation(C10:2-->C8:1)m (FAOXC102C81m)
   2,7-decadienoylcoa + coenzyme A(4-) + H2O + NAD(1-) => acetyl-CoA(4-) + H+ + NADH(2-) + 5-octenoylcoa  (mitochondrion)
   Genes: HGNC:3151 and HGNC:4799 and HGNC:83

197. fatty acid beta oxidation(C8:1-->C6:1)m (FAOXC81C61m)
   coenzyme A(4-) + FAD + H2O + NAD(1-) + 5-octenoylcoa => acetyl-CoA(4-) + FADH2(2-) + H+ + 3-hexenoylcoa + NADH(2-)  (mitochondrion)
   Genes: HGNC:3151 and HGNC:4799 and HGNC:83 and HGNC:89

198. isomerization(C6:1)m (FAOXC61m)
   4 H+ + 3-hexenoylcoa => trans-hex-2-enoyl-CoA  (mitochondrion)
   Genes: HGNC:2703

199. Beta oxidation of fatty acid (FAOXC184_6Z_9Z_12Z_15Zm)
   coenzyme A(4-) + FAD + H2O + NAD(1-) + (6Z,9Z,12Z,15Z)-octadecatetraenoyl-CoA(4-) => acetyl-CoA(4-) + C16:4 fatty acyl-coa, derived from C18:4 + FADH2(2-) + H+ + NADH(2-)  (mitochondrion)
   Genes: (HGNC:21497 and HGNC:4801 and HGNC:4803) or (HGNC:4801 and HGNC:4803 and HGNC:88) or (HGNC:4801 and HGNC:4803 and HGNC:89) or (HGNC:4801 and HGNC:4803 and HGNC:92)

200. Beta oxidation of fatty acid (FAOXC164_4Z_7Z_10Z_13Zm)
   C16:4 fatty acyl-coa, derived from C18:4 + coenzyme A(4-) + FAD + H2O + NAD(1-) + NADPH(4-) => acetyl-CoA(4-) + C14:3 fatty acyl-coa, derived from C18:3 + FADH2(2-) + NADH(2-) + NADP(3-)  (mitochondrion)
   Genes: (HGNC:14601 and HGNC:21497 and HGNC:2753 and HGNC:4801 and HGNC:4803) or (HGNC:14601 and HGNC:2753 and HGNC:4801 and HGNC:4803 and HGNC:88) or (HGNC:14601 and HGNC:2753 and HGNC:4801 and HGNC:4803 and HGNC:89) or (HGNC:14601 and HGNC:2753 and HGNC:4801 and HGNC:4803 and HGNC:92) or (HGNC:21497 and HGNC:2703 and HGNC:2753 and HGNC:4801 and HGNC:4803) or (HGNC:2703 and HGNC:2753 and HGNC:4801 and HGNC:4803 and HGNC:88) or (HGNC:2703 and HGNC:2753 and HGNC:4801 and HGNC:4803 and HGNC:89) or (HGNC:2703 and HGNC:2753 and HGNC:4801 and HGNC:4803 and HGNC:92)

201. Beta oxidation of fatty acid (FAOXC143_5Z_8Z_11Zm)
   C14:3 fatty acyl-coa, derived from C18:3 + coenzyme A(4-) + FAD + H2O + NAD(1-) => acetyl-CoA(4-) + C12:3 fatty acyl-coa, derived from C18:3 + FADH2(2-) + H+ + NADH(2-)  (mitochondrion)
   Genes: (HGNC:21497 and HGNC:4801 and HGNC:4803) or (HGNC:4801 and HGNC:4803 and HGNC:88) or (HGNC:4801 and HGNC:4803 and HGNC:89) or (HGNC:4801 and HGNC:4803 and HGNC:92)

202. Beta oxidation of fatty acid (FAOXC123_3Z_6Z_9Zm)
   C12:3 fatty acyl-coa, derived from C18:3 + coenzyme A(4-) + H2O + NAD(1-) => acetyl-CoA(4-) + C10:2 fatty acyl-coa, derived from C18:3 + H+ + NADH(2-)  (mitochondrion)
   Genes: (HGNC:14601 and HGNC:4801 and HGNC:4803) or (HGNC:2703 and HGNC:4801 and HGNC:4803)

203. Beta oxidation of fatty acid (FAOXC102_4Z_7Zm)
   C10:2 fatty acyl-coa, derived from C18:3 + coenzyme A(4-) + FAD + H2O + NAD(1-) + NADPH(4-) => acetyl-CoA(4-) + cis-3-octenoyl-CoA(4-) + FADH2(2-) + NADH(2-) + NADP(3-)  (mitochondrion)
   Genes: (HGNC:14601 and HGNC:2753 and HGNC:4801 and HGNC:4803 and HGNC:88) or (HGNC:14601 and HGNC:2753 and HGNC:4801 and HGNC:4803 and HGNC:89) or (HGNC:14601 and HGNC:2753 and HGNC:4801 and HGNC:4803 and HGNC:92) or (HGNC:2703 and HGNC:2753 and HGNC:4801 and HGNC:4803 and HGNC:88) or (HGNC:2703 and HGNC:2753 and HGNC:4801 and HGNC:4803 and HGNC:89) or (HGNC:2703 and HGNC:2753 and HGNC:4801 and HGNC:4803 and HGNC:92)

204. Beta oxidation of fatty acid (FAOXC81_5Zm)
   cis-3-octenoyl-CoA(4-) + coenzyme A(4-) + FAD + H2O + NAD(1-) => acetyl-CoA(4-) + (Z)-hex-3-enoyl-CoA(4-) + FADH2(2-) + H+ + NADH(2-)  (mitochondrion)
   Genes: (HGNC:4801 and HGNC:4803 and HGNC:88) or (HGNC:4801 and HGNC:4803 and HGNC:89)

205. Beta oxidation of fatty acid (FAOXC61_3Zm)
   (Z)-hex-3-enoyl-CoA(4-) + coenzyme A(4-) + H2O + NAD(1-) => acetyl-CoA(4-) + butyryl-CoA(4-) + H+ + NADH(2-)  (mitochondrion)
   Genes: (HGNC:14601 and HGNC:4801 and HGNC:4803) or (HGNC:2703 and HGNC:4801 and HGNC:4803)

206. Beta oxidation of long chain fatty acid (FAOXC2242046m)
   (7Z,10Z,13Z,16Z)-docosatetraenoyl-CoA(4-) + coenzyme A(4-) + FAD + H2O + NAD(1-) => acetyl-CoA(4-) + arachidonoyl-CoA(4-) + FADH2(2-) + H+ + NADH(2-)  (mitochondrion)
   Genes: (HGNC:21497 and HGNC:4801 and HGNC:4803) or (HGNC:30211 and HGNC:4801 and HGNC:4803) or (HGNC:4801 and HGNC:4803 and HGNC:88) or (HGNC:4801 and HGNC:4803 and HGNC:92)

207. Beta oxidation of long chain fatty acid (FAOXC204_5Z_8Z_11Z_14Zm)
   arachidonoyl-CoA(4-) + coenzyme A(4-) + FAD + H2O + NAD(1-) => acetyl-CoA(4-) + C18:4 fatty acyl-coa + FADH2(2-) + H+ + NADH(2-)  (mitochondrion)
   Genes: (HGNC:21497 and HGNC:4801 and HGNC:4803) or (HGNC:30211 and HGNC:4801 and HGNC:4803) or (HGNC:4801 and HGNC:4803 and HGNC:88) or (HGNC:4801 and HGNC:4803 and HGNC:92)

208. Beta oxidation of long chain fatty acid (FAOXC184_3Z_6Z_9Z_12Zm)
   C18:4 fatty acyl-coa + coenzyme A(4-) + H2O + NAD(1-) => acetyl-CoA(4-) + C16:3 fatty acyl-coa, derived from C18:3 + H+ + NADH(2-)  (mitochondrion)
   Genes: (HGNC:14601 and HGNC:4801 and HGNC:4803) or (HGNC:2703 and HGNC:4801 and HGNC:4803)

209. Beta oxidation of fatty acid (FAOXC2251836m)
   2 coenzyme A(4-) + docosa-4,7,10,13,16-pentaenoyl coenzyme A + 2 H2O + 2 NAD(1-) => 2 acetyl-CoA(4-) + 2 H+ + gamma-linolenoyl-CoA(4-) + 2 NADH(2-)  (mitochondrion)
   Genes: HGNC:89 or HGNC:90

210. Beta oxidation of long chain fatty acid (FAOXC2252053m)
   coenzyme A(4-) + docosa-4,7,10,13,16-pentaenoyl coenzyme A + H2O + NAD(1-) + dioxygen => acetyl-CoA(4-) + hydrogen peroxide + H+ + NADH(2-) + (5Z,8Z,11Z,14Z,17Z)-icosapentaenoyl-CoA(4-)  (mitochondrion)
   Genes: HGNC:89 or HGNC:90

211. fatty acid beta oxidation(C20:5-->C18:5)m (FAOXC205C185m)
   coenzyme A(4-) + FAD + H2O + NAD(1-) + (5Z,8Z,11Z,14Z,17Z)-icosapentaenoyl-CoA(4-) => 3,6,9,12,15-octadecapentenoylcoa + acetyl-CoA(4-) + FADH2(2-) + H+ + NADH(2-)  (mitochondrion)
   Genes: HGNC:4801 and HGNC:4803 and HGNC:92

212. isomerization(C18:5)m (FAOXC185m)
   3,6,9,12,15-octadecapentenoylcoa => 2,6,9,12,15-octadecapentenoylcoa  (mitochondrion)
   Genes: HGNC:2703

213. fatty acid beta oxidation(C18:5-->C16:4)m (FAOXC185C164m)
   2,6,9,12,15-octadecapentenoylcoa + coenzyme A(4-) + H2O + NAD(1-) => 4,7,10,13-hexadecatetraenoylcoa + acetyl-CoA(4-) + H+ + NADH(2-)  (mitochondrion)
   Genes: HGNC:4801 and HGNC:4803 and HGNC:92

214. Beta oxidation of fatty acid (FAOXC205_5Z_8Z_11Z_14Z_17Zm)
   coenzyme A(4-) + FAD + H2O + NAD(1-) + (5Z,8Z,11Z,14Z,17Z)-icosapentaenoyl-CoA(4-) => acetyl-CoA(4-) + C18:5 fatty acyl-coa, derived from C20:5 + FADH2(2-) + H+ + NADH(2-)  (mitochondrion)
   Genes: (HGNC:21497 and HGNC:4801 and HGNC:4803) or (HGNC:30211 and HGNC:4801 and HGNC:4803) or (HGNC:4801 and HGNC:4803 and HGNC:88) or (HGNC:4801 and HGNC:4803 and HGNC:92)

215. Beta oxidation of fatty acid (FAOXC185_3Z_6Z_9Z_12Z_15Zm)
   C18:5 fatty acyl-coa, derived from C20:5 + coenzyme A(4-) + H2O + NAD(1-) => acetyl-CoA(4-) + C16:4 fatty acyl-coa, derived from C18:4 + H+ + NADH(2-)  (mitochondrion)
   Genes: (HGNC:14601 and HGNC:4801 and HGNC:4803) or (HGNC:2703 and HGNC:4801 and HGNC:4803)

216. Beta oxidation of long chain fatty acid (FAOXC226205m)
   docosahexaenoyl-CoA(4-) + coenzyme A(4-) + FAD + H2O + NAD(1-) + NADPH(4-) => acetyl-CoA(4-) + FADH2(2-) + NADH(2-) + NADP(3-) + (5Z,8Z,11Z,14Z,17Z)-icosapentaenoyl-CoA(4-)  (mitochondrion)
   Genes: (HGNC:14601 and HGNC:21497 and HGNC:2753 and HGNC:4801 and HGNC:4803) or (HGNC:14601 and HGNC:2753 and HGNC:30211 and HGNC:4801 and HGNC:4803) or (HGNC:14601 and HGNC:2753 and HGNC:4801 and HGNC:4803 and HGNC:88) or (HGNC:14601 and HGNC:2753 and HGNC:4801 and HGNC:4803 and HGNC:92) or (HGNC:21497 and HGNC:2703 and HGNC:2753 and HGNC:4801 and HGNC:4803) or (HGNC:2703 and HGNC:2753 and HGNC:30211 and HGNC:4801 and HGNC:4803) or (HGNC:2703 and HGNC:2753 and HGNC:4801 and HGNC:4803 and HGNC:88) or (HGNC:2703 and HGNC:2753 and HGNC:4801 and HGNC:4803 and HGNC:92)

217. Octanoyl-CoA:L-carnitine O-octanoyltransferase EC:2.3.1.137 (r0636)
   O-octanoyl-L-carnitine + coenzyme A(4-) => (R)-carnitine + octanoyl-CoA(4-)  (mitochondrion)

218. fatty acid beta oxidation(C11-->C9)m (FAOXC11C9m)
   coenzyme A(4-) + FAD + H2O + 3 H+ + NAD(1-) + undecanoylcoa => acetyl-CoA(4-) + FADH2(2-) + NADH(2-) + nonanoyl-CoA  (mitochondrion)
   Genes: HGNC:3151 and HGNC:4799 and HGNC:83 and HGNC:89

219. fatty acid beta oxidation(C9-->C7)m (FAOXC9C7m)
   coenzyme A(4-) + FAD + H2O + NAD(1-) + nonanoyl-CoA => acetyl-CoA(4-) + FADH2(2-) + H+ + heptanoyl-CoA + NADH(2-)  (mitochondrion)
   Genes: HGNC:3151 and HGNC:4799 and HGNC:83 and HGNC:89

220. fatty acid beta oxidation(C7-->C5)m (FAOXC7C5m)
   coenzyme A(4-) + FAD + H2O + heptanoyl-CoA + NAD(1-) => acetyl-CoA(4-) + FADH2(2-) + H+ + NADH(2-) + pentanoyl-CoA  (mitochondrion)
   Genes: HGNC:3151 and HGNC:4799 and HGNC:83 and HGNC:89

221. fatty acid beta oxidation(C5-->C3)m (FAOXC5C3x)
   coenzyme A(4-) + FAD + H2O + NAD(1-) + pentanoyl-CoA => acetyl-CoA(4-) + FADH2(2-) + 5 H+ + NADH(2-) + propionyl-CoA(4-)  (mitochondrion)
   Genes: HGNC:3151 and HGNC:4799 and HGNC:83 and HGNC:90

222. fatty acid beta oxidation(C13-->C11)m (FAOXC13C11m)
   coenzyme A(4-) + FAD + H2O + NAD(1-) + tridecanoylcoa => acetyl-CoA(4-) + FADH2(2-) + H+ + NADH(2-) + undecanoylcoa  (mitochondrion)
   Genes: HGNC:4801 and HGNC:4803 and HGNC:92

223. fatty acid beta oxidation(C15-->C13)m (FAOXC15C13m)
   coenzyme A(4-) + FAD + H2O + NAD(1-) + pentadecanoyl Coenzyme A => acetyl-CoA(4-) + FADH2(2-) + H+ + NADH(2-) + tridecanoylcoa  (mitochondrion)
   Genes: HGNC:4801 and HGNC:4803 and HGNC:92

224. fatty acid beta oxidation(C16:2-->C14:2)m (FAOXC162C142m)
   coenzyme A(4-) + FAD + H2O + 7,10-hexadecadienoylcoa + NAD(1-) => acetyl-CoA(4-) + FADH2(2-) + H+ + NADH(2-) + (3E,5Z)-tetradecadienoyl-CoA(4-)  (mitochondrion)
   Genes: HGNC:4801 and HGNC:4803 and HGNC:92

225. fatty acid beta oxidation(C16:3-->C14:3)m (FAOXC163C143m)
   coenzyme A(4-) + FAD + H2O + 7,10,13-hexadecatrienoylcoa + NAD(1-) => 5,8,11-tetradecatrienoylcoa + acetyl-CoA(4-) + FADH2(2-) + H+ + NADH(2-)  (mitochondrion)
   Genes: HGNC:4801 and HGNC:4803 and HGNC:92

226. fatty acid beta oxidation(C18:2-->C16:2)m (FAOXC182C162m)
   coenzyme A(4-) + FAD + H2O + linoleoyl-CoA + NAD(1-) => acetyl-CoA(4-) + FADH2(2-) + H+ + 7,10-hexadecadienoylcoa + NADH(2-)  (mitochondrion)
   Genes: HGNC:4801 and HGNC:4803 and HGNC:92

227. fatty acid beta oxidation(C18:3-->C16:3)m (FAOXC183C163m)
   coenzyme A(4-) + FAD + H2O + alpha-linolenoyl-CoA + NAD(1-) => acetyl-CoA(4-) + FADH2(2-) + H+ + 7,10,13-hexadecatrienoylcoa + NADH(2-)  (mitochondrion)
   Genes: HGNC:4801 and HGNC:4803 and HGNC:92

228. fatty acid beta oxidation (C18:4-->C16:3)m (FAOXC184C163m)
   2,6,9,12-octadecatetraenoylcoa + coenzyme A(4-) + H2O + NAD(1-) => 4,7,10-hexadecatrienoylcoa + acetyl-CoA(4-) + H+ + NADH(2-)  (mitochondrion)
   Genes: HGNC:4801 and HGNC:4803

229. fatty acid beta oxidation(C20:4-->C18:4)m (FAOXC204C184m)
   coenzyme A(4-) + 5,8,11,14-eicosatetraenoylcoa + FAD + H2O + NAD(1-) => 3,6,9,12-octadecatetraenoylcoa + acetyl-CoA(4-) + FADH2(2-) + H+ + NADH(2-)  (mitochondrion)
   Genes: HGNC:4801 and HGNC:4803 and HGNC:92

230. isomerization of (C18:4)m (FAOXC184m)
   3,6,9,12-octadecatetraenoylcoa => 2,6,9,12-octadecatetraenoylcoa  (mitochondrion)
   Genes: HGNC:2703

231. fatty acid beta oxidation(C22:5-->C20:4)m (FAOXC225C204m)
   2,7,10,13,16-docosapentenoylcoa + coenzyme A(4-) + H2O + NAD(1-) => acetyl-CoA(4-) + 5,8,11,14-eicosatetraenoylcoa + H+ + NADH(2-)  (mitochondrion)
   Genes: HGNC:4801 and HGNC:4803

232. fatty acid beta oxidation(C18:1-->C18:1OH)m (FAOXC181C181OHm)
   FAD + H2O + oleoyl-CoA(4-) => 3-hydroxyoctadecenoylcoa + FADH2(2-)  (mitochondrion)
   Genes: HGNC:4801 and HGNC:92

233. transport of 3-hydroxyoctadecenoylcoa from mitochondria into the cytosol (HOCTDACBP)
   3-hydroxyoctadecenoylcoa [mitochondrion] <=> 3-hydroxyoctadecenoylcoa [cytoplasm]
   Genes: HGNC:2690

234. Beta oxidation fatty acid (FAOXC181_9Zm)
   coenzyme A(4-) + FAD + H2O + NAD(1-) + oleoyl-CoA(4-) => acetyl-CoA(4-) + C16:1 fatty acyl-coa, derived from C18:1 + FADH2(2-) + H+ + NADH(2-)  (mitochondrion)
   Genes: (HGNC:21497 and HGNC:4801 and HGNC:4803) or (HGNC:4801 and HGNC:4803 and HGNC:88) or (HGNC:4801 and HGNC:4803 and HGNC:89) or (HGNC:4801 and HGNC:4803 and HGNC:92)

235. Beta oxidation fatty acid (FAOXC161_7Zm)
   C16:1 fatty acyl-coa, derived from C18:1 + coenzyme A(4-) + FAD + H2O + NAD(1-) => acetyl-CoA(4-) + (5Z)-tetradecenoyl-CoA(4-) + FADH2(2-) + H+ + NADH(2-)  (mitochondrion)
   Genes: (HGNC:21497 and HGNC:4801 and HGNC:4803) or (HGNC:4801 and HGNC:4803 and HGNC:88) or (HGNC:4801 and HGNC:4803 and HGNC:89) or (HGNC:4801 and HGNC:4803 and HGNC:92)

236. Beta oxidation fatty acid (FAOXC141_5Zm)
   (5Z)-tetradecenoyl-CoA(4-) + coenzyme A(4-) + FAD + H2O + NAD(1-) => acetyl-CoA(4-) + C12:1 fatty acyl-coa, derived from C18:1 + FADH2(2-) + H+ + NADH(2-)  (mitochondrion)
   Genes: (HGNC:21497 and HGNC:4801 and HGNC:4803) or (HGNC:4801 and HGNC:4803 and HGNC:88) or (HGNC:4801 and HGNC:4803 and HGNC:89) or (HGNC:4801 and HGNC:4803 and HGNC:92)

237. Beta oxidation fatty acid (FAOXC121_3Zm)
   C12:1 fatty acyl-coa, derived from C18:1 + coenzyme A(4-) + H2O + NAD(1-) => acetyl-CoA(4-) + decanoyl-CoA(4-) + H+ + NADH(2-)  (mitochondrion)
   Genes: (HGNC:14601 and HGNC:4801 and HGNC:4803) or (HGNC:2703 and HGNC:4801 and HGNC:4803)

238. transport of 11-octadecenoyl carnitine into the mitochondrial matrix (OCD11CRNCACT)
   11Z-Octadecenylcarnitine [cytoplasm] <=> 11Z-Octadecenylcarnitine [mitochondrion]

239. transport of isovaleryl carnitine into the extra cellular space (IVCRNe)
   isovaleryl carnitine [cytoplasm] => isovaleryl carnitine [extracellular space]

240. (5-Glutamyl)-peptide:amino-acid 5-glutamyltransferase Arachidonic acid metabolism EC:2.3.2.2 (r0641), EC 3.4.19.14
   H2O + leukotriene C4(2-) <=> L-glutamate(1-) + leukotriene D4  (cytoplasm)
   Genes: HGNC:4250 or HGNC:4251 or HGNC:4260 or HGNC:26891 or HGNC:4259 or HGNC:16437 or HGNC:18596 or HGNC:33426

241. (S)-3-Hydroxyhexadecanoyl-CoA:NAD+ oxidoreductase Fatty acid elongation in mitochondria / Fatty acid metabolism EC:1.1.1.35 EC:1.1.1.211 (r0715)
   (S)-3-hydroxypalmitoyl-CoA(4-) + NAD(1-) => 3-oxopalmitoyl-CoA(4-) + H+ + NADH(2-)  (peroxisome)
   Genes: HGNC:3247 or HGNC:5213

242. RE0512 (RE0512X)
   (3S)-3-hydroxylinoleoyl-CoA + NAD(1-) <=> 3-oxolinoleoyl-CoA + H+ + NADH(2-)  (peroxisome)
   Genes: HGNC:3247 or HGNC:5213

243. RE1531 (RE1531X)
   3-oxolinoleoyl-CoA + coenzyme A(4-) <=> cis,cis-palmito-7,10-dienoyl-CoA + acetyl-CoA(4-)  (peroxisome)
   Genes: HGNC:82

244. RE1517 (RE1517X)
   cis,cis-palmito-7,10-dienoyl-CoA + FAD <=> trans,cis,cis-2,7,10-hexadecatrienoyl-CoA + FADH2(2-)  (peroxisome)

245. RE1522 (RE1522X)
   trans,cis,cis-2,7,10-hexadecatrienoyl-CoA + H2O <=> (3S)-3-hydroxy-cis,cis-palmito-7,10-dienoyl-CoA  (peroxisome)
   Genes: HGNC:3247

246. RE1525 (RE1525X)
   (3S)-3-hydroxy-cis,cis-palmito-7,10-dienoyl-CoA + NAD(1-) <=> 3-oxo-cis,cis-7,10-hexadecadienoyl-CoA + H+ + NADH(2-)  (peroxisome)
   Genes: HGNC:3247 or HGNC:5213

247. RE1532 (RE1532X)
   3-oxo-cis,cis-7,10-hexadecadienoyl-CoA + coenzyme A(4-) <=> cis,cis-myristo-5,8-dienoyl-CoA + acetyl-CoA(4-)  (peroxisome)
   Genes: HGNC:82

248. RE1518 (RE1518X)
   cis,cis-myristo-5,8-dienoyl-CoA + FAD <=> trans-2-cis,cis-5,8-tetradecatrienoyl-CoA + FADH2(2-)  (peroxisome)

249. RE1521 (RE1521X)
   trans-2-cis,cis-5,8-tetradecatrienoyl-CoA + H2O <=> 3(S)-hydroxy-5Z,8Z-tetradecadienoyl-CoA  (peroxisome)
   Genes: HGNC:3247

250. RE1526 (RE1526X)
   3(S)-hydroxy-5Z,8Z-tetradecadienoyl-CoA + NAD(1-) <=> 3-oxo-cis,cis-5,8-tetradecadienoyl-CoA + H+ + NADH(2-)  (peroxisome)
   Genes: HGNC:3247 or HGNC:5213

251. RE1533 (RE1533X)
   3-oxo-cis,cis-5,8-tetradecadienoyl-CoA + coenzyme A(4-) + 4 H+ <=> (3Z,6Z)-dodecadienoyl-CoA + acetyl-CoA(4-)  (peroxisome)
   Genes: HGNC:82

252. RE1573 (RE1573X)
   (3Z,6Z)-dodecadienoyl-CoA <=> (2-trans,6-cis)-dodeca-2,6-dienoyl-CoA  (peroxisome)
   Genes: HGNC:14601 or HGNC:5213

253. RE1520 (RE1520X)
   H2O + (2-trans,6-cis)-dodeca-2,6-dienoyl-CoA <=> (3S)-3-hydroxydodec-cis-6-enoyl-CoA + 4 H+  (peroxisome)
   Genes: HGNC:3247

254. RE1527 (RE1527X)
   (3S)-3-hydroxydodec-cis-6-enoyl-CoA + NAD(1-) <=> 3-oxolaur-6-cis-enoyl-CoA + H+ + NADH(2-)  (peroxisome)
   Genes: HGNC:3247 or HGNC:5213

255. RE1534 (RE1534X)
   3-oxolaur-6-cis-enoyl-CoA + coenzyme A(4-) + 4 H+ <=> acetyl-CoA(4-) + cis-dec-4-enoyl-CoA  (peroxisome)
   Genes: HGNC:82

256. RE2988 (RE2988X)
   3-oxo-dihomo-gama-linolenoyl-CoA + coenzyme A(4-) <=> acetyl-CoA(4-) + gamma-linolenoyl-CoA(4-)  (peroxisome)
   Genes: HGNC:82

257. RE2989 (RE2989X)
   3-oxo-6Z,9Z,12Z-octadecatrienoyl-CoA + coenzyme A(4-) <=> 4Z,7Z,10Z-hexadecatrienoyl-CoA + acetyl-CoA(4-)  (peroxisome)
   Genes: HGNC:82

258. RE2994 (RE2994X)
   4Z,7Z,10Z-hexadecatrienoyl-CoA + dioxygen => 2E,4Z,7Z,10Z-hexadecatetraenoyl-CoA + hydrogen peroxide  (peroxisome)
   Genes: HGNC:119 or HGNC:120 or HGNC:121

259. RE2993 (RE2993X)
   2E,4Z,7Z,10Z-hexadecatetraenoyl-CoA + H+ + NADPH(4-) <=> 3Z,7Z,10Z-hexadecatrienoyl-CoA + NADP(3-)  (peroxisome)
   Genes: HGNC:2754

260. RE2992 (RE2992X)
   3Z,7Z,10Z-hexadecatrienoyl-CoA <=> trans,cis,cis-2,7,10-hexadecatrienoyl-CoA  (peroxisome)
   Genes: HGNC:14601 or HGNC:3247

261. RE2996 (RE2996X)
   2-trans-cis,cis,cis,cis-4,8,11,14-eicosapentaenoyl-CoA + H+ + NADPH(4-) <=> trans-3-cis-8,11,14-eicosatetraenoyl-CoA + NADP(3-)  (peroxisome)
   Genes: HGNC:2754

262. RE3002 (RE3002X)
   trans-2-cis,cis,cis-8,11,14-eicosatetraenoyl-CoA <=> trans-3-cis-8,11,14-eicosatetraenoyl-CoA  (peroxisome)
   Genes: HGNC:14601 or HGNC:3247

263. fatty acid alpha oxidation(2-Hydroxyphytanoyl-CoA)(nadp)x (FAOXC15NADPx)
   H2O + NADP(3-) + 2-hydroxyphytanoyl-CoA(4-) => formyl-CoA(4-) + 2 H+ + NADPH(4-) + pristanic acid  (peroxisome)
   Genes: HGNC:17856 and HGNC:403

264. fatty acid beta oxidation(C10:2-->C10:1)x (FAOXC102C101x)
   (2-trans,4-cis)-deca-2,4-dienoyl-CoA + NADPH(4-) => trans-dec-3-enoyl-CoA(4-) + 3 H+ + NADP(3-)  (peroxisome)
   Genes: HGNC:2754

265. isomerization(C10:1)x (FAOXC101x)
   trans-dec-3-enoyl-CoA(4-) => trans-dec-2-enoyl-CoA(4-)  (peroxisome)
   Genes: HGNC:14601 or HGNC:3247

266. fatty acid beta oxidation(C10:1-->C8:0)x (FAOXC101C8x)
   coenzyme A(4-) + trans-dec-2-enoyl-CoA(4-) + H2O + NAD(1-) => acetyl-CoA(4-) + H+ + NADH(2-) + octanoyl-CoA(4-)  (peroxisome)
   Genes: HGNC:3247 and HGNC:5213 and HGNC:82

267. RE3158 (RE3158X)
   3-oxo-all-cis-6,9,12,15,18-tetracosapentaenoyl-CoA + coenzyme A(4-) <=> Adrenoyl-CoA + acetyl-CoA(4-)  (peroxisome)
   Genes: HGNC:82

268. RE2987 (RE2987X)
   3(S)-hydroxy-dihomo-gama-linolenoyl-CoA + NAD(1-) <=> 3-oxo-dihomo-gama-linolenoyl-CoA + H+ + NADH(2-)  (peroxisome)
   Genes: HGNC:3247 or HGNC:5213

269. RE2991 (RE2991X)
   3(S)-hydroxy-6Z,9Z,12Z-octadecatrienoyl-CoA + NAD(1-) <=> 3-oxo-6Z,9Z,12Z-octadecatrienoyl-CoA + H+ + NADH(2-)  (peroxisome)
   Genes: HGNC:3247 or HGNC:5213

270. RE3076 (RE3076X)
   H2O + NAD(1-) + Pristanal c <=> 2 H+ + NADH(2-) + pristanic acid  (peroxisome)

271. RE3082 (RE3082X)
   3(R)-hydroxy-pristanoyl-CoA + NAD(1-) <=> 3-oxopristanoyl-CoA(4-) + H+ + NADH(2-)  (peroxisome)
   Genes: HGNC:3247 or HGNC:5213

272. RE3156 (RE3156X)
   3(S)-hydroxy-tetracosa-6,9,12,15,18-all-cis-pentaenoyl-CoA + NAD(1-) <=> 3-oxo-all-cis-6,9,12,15,18-tetracosapentaenoyl-CoA + H+ + NADH(2-)  (peroxisome)
   Genes: HGNC:3247 or HGNC:5213

273. fatty acid activation(C15)x (FAOXC15ATPx)
   ATP(4-) + coenzyme A(4-) + pristanic acid => AMP(2-) + diphosphate(3-) + pristanoyl-CoA  (peroxisome)
   Genes: HGNC:10996

274. RE3074 (RE3074X)
   (2R,6S,10S)-pristanate + ATP(4-) + coenzyme A(4-) <=> (2S)-pristanoyl-CoA + AMP(2-) + diphosphate(3-)  (peroxisome)
   Genes: HGNC:10996 or HGNC:16496 or HGNC:16526 or HGNC:3569 or HGNC:3570 or HGNC:3571

275. fatty acid beta oxidation(C15br-->C13br)x (FAOXC15BRC13BRx)
   coenzyme A(4-) + H2O + NAD(1-) + dioxygen + pristanoyl-CoA => hydrogen peroxide + H+ + NADH(2-) + propionyl-CoA(4-) + 4,8,12-trimethyltridecanoyl-CoA(4-)  (peroxisome)
   Genes: HGNC:121 and HGNC:3247 and HGNC:5213 and HGNC:82

276. fatty acid beta oxidation(C13br-->C11br)x (FAOXC13BRC11BRx)
   coenzyme A(4-) + H2O + NAD(1-) + dioxygen + 4,8,12-trimethyltridecanoyl-CoA(4-) => acetyl-CoA(4-) + hydrogen peroxide + H+ + NADH(2-) + 2,6,10-trimethyl undecanoylcoa  (peroxisome)
   Genes: HGNC:121 and HGNC:3247 and HGNC:5213 and HGNC:82

277. fatty acid beta oxidation(C11br-->C9br)x (FAOXC11BRC9BRx)
   coenzyme A(4-) + H2O + NAD(1-) + dioxygen + 2,6,10-trimethyl undecanoylcoa => 4,8 dimethylnonanoyl-CoA + hydrogen peroxide + H+ + NADH(2-) + propionyl-CoA(4-)  (peroxisome)
   Genes: HGNC:121 and HGNC:3247 and HGNC:5213 and HGNC:82

278. Peroxisomal lumped long chain fatty acid oxidation (FAOXCPRIST1x)
   coenzyme A(4-) + H2O + NAD(1-) + dioxygen + pristanoyl-CoA => C13 (trimethyl) fatty acyl-coa + hydrogen peroxide + H+ + NADH(2-) + propionyl-CoA(4-)  (peroxisome)
   Genes: (HGNC:10606 and HGNC:121 and HGNC:2754 and (HGNC:3247 or HGNC:5213)) or (HGNC:121 and HGNC:2754 and (HGNC:3247 or HGNC:5213) and HGNC:82)

279. Peroxisomal lumped long chain fatty acid oxidation (FAOXCPRIST2x)
   C13 (trimethyl) fatty acyl-coa + coenzyme A(4-) + H2O + NAD(1-) + dioxygen => acetyl-CoA(4-) + C11 (trimethyl) fatty acyl-coa + hydrogen peroxide + H+ + NADH(2-)  (peroxisome)
   Genes: (HGNC:10606 and HGNC:121 and HGNC:2754 and (HGNC:3247 or HGNC:5213)) or (HGNC:121 and HGNC:2754 and (HGNC:3247 or HGNC:5213) and HGNC:82)

280. Peroxisomal lumped long chain fatty acid oxidation (FAOXCPRIST3x)
   C11 (trimethyl) fatty acyl-coa + coenzyme A(4-) + H2O + NAD(1-) + dioxygen => 4,8 dimethylnonanoyl-CoA + hydrogen peroxide + H+ + NADH(2-) + propionyl-CoA(4-)  (peroxisome)
   Genes: (HGNC:10606 and HGNC:121 and HGNC:2754 and (HGNC:3247 or HGNC:5213)) or (HGNC:121 and HGNC:2754 and (HGNC:3247 or HGNC:5213) and HGNC:82)

281. Octanoyl-CoA:L-carnitine O-octanoyltransferase EC:2.3.1.137 (r0637)
   (R)-carnitine + octanoyl-CoA(4-) => O-octanoyl-L-carnitine + coenzyme A(4-)  (peroxisome)
   Genes: HGNC:2366

282. Palmitoyl-CoA:L-carnitine O-palmitoyltransferase Fatty acid metabolism EC:2.3.1.21 (r0433)
   O-malonylcarnitine + coenzyme A(4-) => (R)-carnitine + H+ + malonyl-CoA(5-)  (peroxisome)
   Genes: HGNC:2342 or HGNC:2366

283. Palmitoyl-CoA:L-carnitine O-palmitoyltransferase Fatty acid metabolism EC:2.3.1.21 (r0440)
   (R)-carnitine + linoleoyl-CoA => coenzyme A(4-) + O-linoelaidylcarnitine  (peroxisome)

284. fatty acid beta oxidation(C10:2-->C8:1)x (FAOXC102C81x)
   2,7-decadienoylcoa + coenzyme A(4-) + H2O + NAD(1-) => acetyl-CoA(4-) + H+ + NADH(2-) + 5-octenoylcoa  (peroxisome)
   Genes: HGNC:3247 and HGNC:5213 and HGNC:82

285. fatty acid beta oxidation(C8:1-->C6:1)x (FAOXC81C61x)
   coenzyme A(4-) + H2O + NAD(1-) + dioxygen + 5-octenoylcoa => acetyl-CoA(4-) + hydrogen peroxide + H+ + 3-hexenoylcoa + NADH(2-)  (peroxisome)
   Genes: HGNC:119 and HGNC:3247 and HGNC:5213 and HGNC:82

286. isomerization(C6:1)x (FAOXC61x)
   4 H+ + 3-hexenoylcoa => trans-hex-2-enoyl-CoA  (peroxisome)
   Genes: HGNC:14601 or HGNC:3247

287. fatty acid beta oxidation(C6:1-->C4:0)x (FAOXC61C4x)
   coenzyme A(4-) + H2O + trans-hex-2-enoyl-CoA + NAD(1-) => acetyl-CoA(4-) + butyryl-CoA(4-) + 5 H+ + NADH(2-)  (peroxisome)
   Genes: HGNC:3247 and HGNC:5213 and HGNC:82

288. fatty acid beta oxidation(C10DC-->C8DC) (FAOXC10DCC8DCx)
   coenzyme A(4-) + H2O + NAD(1-) + dioxygen + sebacoylcoa => acetyl-CoA(4-) + hydrogen peroxide + H+ + NADH(2-) + suberylcoa  (peroxisome)
   Genes: HGNC:119 and HGNC:3247 and HGNC:5213 and HGNC:82

289. fatty acid beta oxidation(C8DC-->C6DC)x (FAOXC8DCC6DCx)
   coenzyme A(4-) + H2O + NAD(1-) + dioxygen + suberylcoa => acetyl-CoA(4-) + adipoyl-CoA + hydrogen peroxide + H+ + NADH(2-)  (peroxisome)
   Genes: HGNC:119 and HGNC:3247 and HGNC:5213 and HGNC:82

290. fatty acid beta oxidation(C6DC-->C4DC)x (FAOXC6DCC4DCx)
   adipoyl-CoA + coenzyme A(4-) + H2O + NAD(1-) + dioxygen => acetyl-CoA(4-) + hydrogen peroxide + H+ + NADH(2-) + succinyl-CoA(5-)  (peroxisome)
   Genes: HGNC:119 and HGNC:3247 and HGNC:5213 and HGNC:82

291. thioesterification of succinyl coa for release into cytosol (SUCCOAPET), EC 3.1.2.3
   H2O + succinyl-CoA(5-) => coenzyme A(4-) + H+ + succinate(2-)  (peroxisome)
   Genes: HGNC:15919 or HGNC:19748

292. fatty acid beta xoidation(C12:1-->C10)x (FAOXC121C10x)
   coenzyme A(4-) + trans-dodec-2-enoyl-CoA(4-) + H2O + NAD(1-) => acetyl-CoA(4-) + decanoyl-CoA(4-) + H+ + NADH(2-)  (peroxisome)
   Genes: HGNC:3247 and HGNC:5213 and HGNC:82

293. Beta oxidation of long chain fatty acid (FAOXC10080x)
   coenzyme A(4-) + decanoyl-CoA(4-) + H2O + NAD(1-) + dioxygen => acetyl-CoA(4-) + hydrogen peroxide + H+ + NADH(2-) + octanoyl-CoA(4-)  (peroxisome)
   Genes: (HGNC:10606 and HGNC:119 and (HGNC:3247 or HGNC:5213)) or (HGNC:119 and (HGNC:3247 or HGNC:5213) and HGNC:82)

294. fatty acid beta oxidation(C8-->C6)x (FAOXC8C6x)
   coenzyme A(4-) + H2O + NAD(1-) + dioxygen + octanoyl-CoA(4-) => acetyl-CoA(4-) + hydrogen peroxide + H+ + hexanoyl-CoA(4-) + NADH(2-)  (peroxisome)
   Genes: HGNC:119 and HGNC:3247 and HGNC:5213 and HGNC:82

295. fatty acid beta oxidation(C6-->C4)x (FAOXC6C4x)
   coenzyme A(4-) + H2O + hexanoyl-CoA(4-) + NAD(1-) + dioxygen => acetyl-CoA(4-) + butyryl-CoA(4-) + hydrogen peroxide + H+ + NADH(2-)  (peroxisome)
   Genes: HGNC:119 and HGNC:3247 and HGNC:5213 and HGNC:82

296. fatty acid beta oxidation(C12:3-->C10:2)x (FAOXC123C102x)
   2,6,9-dodecatrienoylcoa + coenzyme A(4-) + H2O + NAD(1-) => acetyl-CoA(4-) + 4,7-decadienoylcoa + H+ + NADH(2-)  (peroxisome)
   Genes: HGNC:3247 and HGNC:5213 and HGNC:82

297. fatty acid beta oxidation(C10:2-->C10:3)x (FAOXC102C103x)
   4,7-decadienoylcoa + dioxygen => 2,4,7-decatrienoylcoa + hydrogen peroxide  (peroxisome)
   Genes: HGNC:119

298. fatty acid beta oxidation(C10:3-->C10:2)x (FAOXC103C102x)
   2,4,7-decatrienoylcoa + H+ + NADPH(4-) => 3,7-decadienoylcoa + NADP(3-)  (peroxisome)
   Genes: HGNC:2754

299. isomerization(C10:2)x (FAOXC102x)
   3,7-decadienoylcoa => 2,7-decadienoylcoa  (peroxisome)
   Genes: HGNC:14601 or HGNC:3247

300. fatty acid beta oxidation(C12DC-->C10DC)x (FAOXC12DCC10DCx)
   dodecanedioylcoa + coenzyme A(4-) + H2O + NAD(1-) + dioxygen => acetyl-CoA(4-) + hydrogen peroxide + H+ + NADH(2-) + sebacoylcoa  (peroxisome)
   Genes: HGNC:119 and HGNC:3247 and HGNC:5213 and HGNC:82

301. production of sebacoyl carnitine (SEBCOACROT)
   (R)-carnitine + sebacoylcoa <=> sebacoyl carnitine + coenzyme A(4-)  (peroxisome)
   Genes: HGNC:2366

302. fatty acid beta xoidation(C14:1-->C12:1)x (FAOXC141C121x)
   coenzyme A(4-) + H2O + NAD(1-) + dioxygen + 5-tetradecenoylcoa => acetyl-CoA(4-) + cis-dodec-3-enoyl-CoA(4-) + hydrogen peroxide + H+ + NADH(2-)  (peroxisome)
   Genes: HGNC:119 and HGNC:3247 and HGNC:5213 and HGNC:82

303. isomerization(C12:1)x (FAOXC121x)
   cis-dodec-3-enoyl-CoA(4-) => trans-dodec-2-enoyl-CoA(4-)  (peroxisome)
   Genes: HGNC:14601 or HGNC:3247

304. fatty acid beta oxidation(C14:2-->C12:2)x (FAOXC142C122x)
   coenzyme A(4-) + H2O + NAD(1-) + dioxygen + (3E,5Z)-tetradecadienoyl-CoA(4-) => acetyl-CoA(4-) + hydrogen peroxide + H+ + NADH(2-) + (3Z,6Z)-dodecadienoyl-CoA(4-)  (peroxisome)
   Genes: HGNC:119 and HGNC:3247 and HGNC:5213 and HGNC:82